# Glutathione metabolism - Erwinia sp. LJJL01
KEGG pathway erwl00480
Organism: Erwinia sp. LJJL01 (Prokaryotes > Bacteria > Enterobacteria > Erwinia)
Projected from a reference pathway through KEGG orthologs, so not all of it need apply to this organism.
Only part of this genome's gene assignments is listed here.
Class: Metabolism > Metabolism of other amino acids

## Glutathione biosynthesis, glutamate => glutathione (module M00118, complete in this genome)
1. L-Glutamate => gamma-L-Glutamyl-L-cysteine. ATP + L-Glutamate + L-Cysteine <=> ADP + Orthophosphate + gamma-L-Glutamyl-L-cysteine (R00894, EC 6.3.2.2). Catalysed by glutamate---cysteine ligase: gshA (ACLI4M_04640).
2. gamma-L-Glutamyl-L-cysteine => Glutathione. ATP + gamma-L-Glutamyl-L-cysteine + Glycine <=> ADP + Orthophosphate + Glutathione (R00497, EC 6.3.2.3). Catalysed by glutathione synthase: gshB (ACLI4M_05515).

## Further reactions
NADPH + Glutathione disulfide => NADP+ + Glutathione. 2 Glutathione + NADP+ <=> Glutathione disulfide + NADPH + H+ (R00115, EC 1.8.1.7). Catalysed by glutathione reductase (NADPH): gorA (ACLI4M_08645).
Glutathione => Cys-Gly + L-Glutamate. Glutathione + H2O <=> Cys-Gly + L-Glutamate (R00494, EC 3.4.19.13). Catalysed by gamma-glutamyltranspeptidase / glutathione hydrolase: ggt (ACLI4M_08295).
Cys-Gly => Glycine + L-Cysteine. Cys-Gly + H2O <=> L-Cysteine + Glycine (R00899, EC 3.4.11.1, 3.4.11.2, 3.4.11.23, 3.4.13.-). Catalysed by leucyl aminopeptidase: pepA (ACLI4M_06745); aminopeptidase N: pepN (ACLI4M_17595); dipeptidase D: pepD (ACLI4M_14650); PepB aminopeptidase: pepB (ACLI4M_03540).
Glutathione + L-Amino acid => (5-L-Glutamyl)-L-amino acid + Cys-Gly. Glutathione + L-Amino acid <=> Cys-Gly + (5-L-Glutamyl)-L-amino acid (R01262, EC 2.3.2.2). Catalysed by gamma-glutamyltranspeptidase / glutathione hydrolase: ggt.
RX + Glutathione => R-S-Glutathione. RX + Glutathione <=> Halide + R-S-Glutathione (R03522, EC 2.5.1.18). Catalysed by glutathione S-transferase: gstA (ACLI4M_21635).
R-S-Glutathione => R-S-Cysteinylglycine + L-Glutamate. R-S-Glutathione + H2O <=> R-S-Cysteinylglycine + L-Glutamate (R03916, EC 2.3.2.2). Catalysed by gamma-glutamyltranspeptidase / glutathione hydrolase: ggt.
R-S-Cysteinylglycine => S-Substituted L-cysteine + Glycine. R-S-Cysteinylglycine + H2O <=> S-Substituted L-cysteine + Glycine (R04951, EC 3.4.11.1, 3.4.11.2, 3.4.11.23, 3.4.13.-). Catalysed by leucyl aminopeptidase: pepA; aminopeptidase N: pepN; dipeptidase D: pepD; PepB aminopeptidase: pepB.
NADP+ => NADPH. Isocitrate + NADP+ <=> 2-Oxoglutarate + CO2 + NADPH + H+ (R00267, EC 1.1.1.42). Catalysed by isocitrate dehydrogenase: icd (ACLI4M_22675).
NADP+ => NADPH. 6-Phospho-D-gluconate + NADP+ <=> D-Ribulose 5-phosphate + CO2 + NADPH + H+ (R01528, EC 1.1.1.44). Catalysed by 6-phosphogluconate dehydrogenase: gndA (ACLI4M_01350).
NADP+ => NADPH. beta-D-Glucose 6-phosphate + NADP+ <=> D-Glucono-1,5-lactone 6-phosphate + NADPH + H+ (R02736, EC 1.1.1.363, 1.1.1.49). Catalysed by glucose-6-phosphate 1-dehydrogenase: zwf (ACLI4M_19440).

## Modules complete in this genome
Glutathione biosynthesis, glutamate => glutathione (M00118)
